AGORA2 Salmonella enterica subsp enterica serovar Typhi str Ty2: Tyrosine metabolism
Organism: Salmonella enterica subsp enterica serovar Typhi str Ty2
18 reactions and 27 genes.

- 3,4-Dihydroxymandelaldehyde + H+ + NADH ⇌ 3,4-Dihydroxyphenylethyleneglycol + NAD+ in the cytosol. 3, 4-Dihydroxyphenylethyleneglycol:NAD+ Oxidoreductase (EC 1.1.1.1), encoded by T_RS07550 or WP_000787713.1 or WP_000864933.1 or T_RS08455. Rhea 31150; KEGG R04880; MetaNetX MNXR94833.
- 3-Hydroxyphenylacetate + H+ + NADH + O2 → (3,4-dihydroxyphenyl)acetate + H2O + NAD+ in the cytosol. 3-Hydroxyphenylacetate,NADH:oxygen oxidoreductase (3-hydroxylating) (EC 1.14.13.3), encoded by T_RS09265 or WP_001195558.1. MetaNetX MNXR15304.
- (3,4-dihydroxyphenyl)acetate + O2 → 5-Carboxymethyl-2-hydroxymuconate semialdehyde + H+ in the cytosol. 3,4-dihydroxyphenylacetate 2,3-dioxygenase (EC 1.13.11.15), encoded by (T_RS09245 or WP_000516973.1) or (T_RS09245 or WP_000516973.1). MetaNetX MNXR56777.
- 5-Carboxymethyl-2-hydroxymuconate ⇌ 5-Carboxy-2-oxohept-3-enedioate in the cytosol. 5 carboxymethyl 2 hydroxymuconate delta isomerase (EC 5.3.3.10), encoded by T_RS09240. MetaNetX MNXR81415.
- 5-Carboxy-2-oxohept-3-enedioate + H+ → 2-Hydroxyhepta-2-4-dienedioate + CO2 in the cytosol. 5 carboxy 2 oxohept 3 enedioate decarboxylation (EC 4.1.1.68), encoded by T_RS09255. MetaNetX MNXR85217.
- 2-Hydroxyhepta-2-4-dienedioate ⇌ 2-Oxohept-3-ene-1,7-dioate in the cytosol. 2-hydroxyhepta-2,4-diene-1,7-dioate isomerase (EC 4.1.1.68), encoded by T_RS09255 or WP_000679210.1. MetaNetX MNXR85184.
- 2-Oxohept-3-ene-1,7-dioate + H2O → 2,4-Dihydroxyhept-2-enedioate in the cytosol. 2-oxo-hept-3-ene-1,7-dioate hydratase (EC 4.2.1.-), encoded by WP_000884795.1 or T_RS09235. MetaNetX MNXR83522.
- 2,4-Dihydroxyhept-2-enedioate → Pyruvate + Succinic semialdehyde in the cytosol. 2,4-dihydroxyhept-2-ene-1,7-dioic acid aldolase (EC 4.1.2.52), encoded by T_RS09230. MetaNetX MNXR59271.
- 2,5-dihydroxybenzoate + O2 ⇌ H+ + Maleylpyruvate in the cytosol. Gentisate:oxygen 1,2-oxidoreductase (decyclizing), encoded by T_RS03430 or WP_001289857.1.
- Maleylpyruvate ⇌ 3-Fumarylpyruvate in the cytosol. 3-Maleylpyruvate cis-trans-isomerase, encoded by WP_000861345.1.
- L-Arogenate + NAD+ ⇌ CO2 + NADH + L-tyrosine in the cytosol. Arogenate dehydrogenase (NAD+) (EC 1.3.1.43), encoded by 209261.6.2853_10_23.peg. MetaNetX MNXR7251.
- S-Adenosyl-L-methionine + NADPH + L-tyrosine ⇌ 5-Deoxyadenosine + H+ + Iminoglycine + L-methionine + NADP+ + p-Cresol in the cytosol. 2-iminoacetate synthase, encoded by 209261.6.3754.peg.
- 2-Oxoglutarate + L-tyrosine ⇌ 3-(4-hydroxyphenyl)pyruvate + L-glutamate in the cytosol. Tyrosine Transaminase (EC 2.6.1.1, 2.6.1.5, 2.6.1.57, 2.6.1.9), encoded by 209261.6.2121_16_21.peg or 209261.6.2121_16_21.peg or 209261.6.2939_21.peg or 209261.6.2940_21.peg or 209261.6.4496_16.peg or 209261.6.863_20.peg. KEGG R00734; MetaNetX MNXR105000.
- 2 3-(4-hydroxyphenyl)pyruvate + O2 → 2 4-hydroxyphenylacetate + 2 CO2 in the cytosol. 4-Hydroxyphenylpyruvate:oxygen oxidoreductase (decarboxylating), encoded by WP_000815309.1.
- 4-hydroxyphenylacetate + H+ + NADH + O2 → (3,4-dihydroxyphenyl)acetate + H2O + NAD+ in the cytosol. 4-hydroxyphenylacetate,nadh[c]:oxygen oxidoreductase (3-hydroxylating) (EC 1.14.13.3), encoded by WP_001195558.1 or T_RS09265. MetaNetX MNXR72011.
- NAD+ + Prephenate → 3-(4-hydroxyphenyl)pyruvate + CO2 + NADH in the cytosol. prephenate dehydrogenase (EC 1.3.1.12), encoded by 209261.6.2853_10_23.peg. MetaNetX MNXR4402.
- NADP+ + Prephenate → 3-(4-hydroxyphenyl)pyruvate + CO2 + NADPH in the cytosol. PrephenateNADP+ oxidoreductase(decarboxylating) (EC 1.3.1.13), encoded by T_RS13330. MetaNetX MNXR4403.
- S-Adenosyl-L-methionine + Tyramine → N-methyltyraminium + S-Adenosyl-L-homocysteine + H+ in the cytosol. Catechol O-Methyltransferase (EC 2.1.1.6), encoded by T_RS04245. MetaNetX MNXR7608.

Genes: 209261.6.3754.peg, T_RS07550, WP_000787713.1, WP_000864933.1, T_RS08455, WP_000815309.1, T_RS09265, WP_001195558.1, T_RS09255, T_RS09240, T_RS09230, T_RS09245, WP_000516973.1, T_RS03430, WP_001289857.1, WP_000679210.1, 209261.6.2853_10_23.peg, WP_000861345.1, WP_000884795.1, T_RS09235, T_RS13330, T_RS04245, 209261.6.2121_16_21.peg, 209261.6.2939_21.peg, 209261.6.2940_21.peg, 209261.6.4496_16.peg, 209261.6.863_20.peg